blankName (saracardoso/Metabolic_Models): Transport reactions (part 14 of 22)
Organism: Homo sapiens
4034 reactions and 586 genes.

- galgalfucfucgalacglcgalacglcgal14acglcgalgluside heparan sulfate [cytosol] -> galgalfucfucgalacglcgalacglcgal14acglcgalgluside heparan sulfate [Golgi apparatus]. MAR08303, no gene assigned. MetaNetX MNXR99972. Closed in the default model.
- fucfucfucgalacglc13galacglcgal14acglcgalgluside heparan sulfate [cytosol] <-> fucfucfucgalacglc13galacglcgal14acglcgalgluside heparan sulfate [Golgi apparatus]. MAR08310, no gene assigned. MetaNetX MNXR99694.
- fucfuc132galacglcgal14acglcgalgluside heparan sulfate [cytosol] -> fucfuc132galacglcgal14acglcgalgluside heparan sulfate [Golgi apparatus]. MAR08312, no gene assigned. MetaNetX MNXR99692. Closed in the default model.
- fucfucfucgalacglcgal14acglcgalgluside heparan sulfate [cytosol] -> fucfucfucgalacglcgal14acglcgalgluside heparan sulfate [Golgi apparatus]. MAR08314, no gene assigned. MetaNetX MNXR99696. Closed in the default model.
- IV3Neu5Ac,III4Fuc-Lc4Cer [cytosol] -> IV3Neu5Ac,III4Fuc-Lc4Cer [Golgi apparatus]. MAR08320, no gene assigned. MetaNetX MNXR99686. Closed in the default model.
- lacto-N-fucopentaosyl-III-ceramide [cytosol] -> lacto-N-fucopentaosyl-III-ceramide [Golgi apparatus]. MAR08323, no gene assigned. MetaNetX MNXR99698. Closed in the default model.
- 3,8-LD1 [cytosol] -> 3,8-LD1 [Golgi apparatus]. MAR08328, no gene assigned. MetaNetX MNXR95284. Closed in the default model.
- III3Fuc-nLc6Cer [cytosol] -> III3Fuc-nLc6Cer [Golgi apparatus]. MAR08335, no gene assigned. MetaNetX MNXR99676. Closed in the default model.
- VI3NeuAc-nLc6Cer [cytosol] -> VI3NeuAc-nLc6Cer [Golgi apparatus]. MAR08338, no gene assigned. MetaNetX MNXR95293. Closed in the default model.
- PAP [Golgi apparatus] -> PAP [cytosol]. MAR08793, no gene assigned. MetaNetX MNXR102382.
- Pi [Golgi apparatus] -> Pi [cytosol]. MAR08834, no gene assigned. MetaNetX MNXR102871.
- IV3NeuAc,III3Fuc-nLc4Cer [cytosol] -> IV3NeuAc,III3Fuc-nLc4Cer [Golgi apparatus]. MAR08874, no gene assigned. MetaNetX MNXR99684. Closed in the default model.
- GD1beta [cytosol] -> GD1beta [Golgi apparatus]. MAR08880, no gene assigned. MetaNetX MNXR100081. Closed in the default model.
- GD1c [cytosol] <-> GD1c [Golgi apparatus]. MAR08882, no gene assigned. MetaNetX MNXR100084.
- GP1calpha [cytosol] <-> GP1calpha [Golgi apparatus]. MAR08895, no gene assigned. MetaNetX MNXR100394.
- GP1c [cytosol] -> GP1c [Golgi apparatus]. MAR08897, no gene assigned. MetaNetX MNXR100396. Closed in the default model.
- GQ1balpha [cytosol] <-> GQ1balpha [Golgi apparatus]. MAR08900, no gene assigned. MetaNetX MNXR100424.
- GQ1b [cytosol] -> GQ1b [Golgi apparatus]. MAR08902, no gene assigned. MetaNetX MNXR100426. Closed in the default model.
- GT1a [cytosol] -> GT1a [Golgi apparatus]. MAR08904, no gene assigned. MetaNetX MNXR100439. Closed in the default model.
- mannose [Golgi apparatus] -> mannose [cytosol]. MAR08920, no gene assigned. MetaNetX MNXR101402.
- AMP [Golgi apparatus] -> AMP [cytosol]. MAR09665, no gene assigned. Closed in the default model.
- phosphatidate-LD-PC pool [Golgi apparatus] -> phosphatidate-LD-PC pool [cytosol]. MAR09666, no gene assigned. Closed in the default model.
- phosphatidate-LD-PC pool [cytosol] -> phosphatidate-LD-PC pool [mitochondria]. phosphatidate-LD-PC pool transport(Cytosol to Mitochondria), no gene assigned. Closed in the default model.
- n5m2masn [Golgi apparatus] -> n5m2masn [cytosol]. MAR09667, no gene assigned. Closed in the default model.
- n5m2masn [cytosol] -> n5m2masn [extracellular]. MAR09648, no gene assigned. Closed in the default model.
- glcnac-alpha-1,4-core 2 [Golgi apparatus] -> glcnac-alpha-1,4-core 2 [cytosol]. MAR09668, no gene assigned. Closed in the default model.
- glcnac-alpha-1,4-core 2 [cytosol] -> glcnac-alpha-1,4-core 2 [extracellular]. MAR09655, no gene assigned. Closed in the default model.
- core 5 [Golgi apparatus] -> core 5 [cytosol]. MAR09669, no gene assigned. Closed in the default model.
- core 5 [cytosol] -> core 5 [extracellular]. MAR09660, no gene assigned. Closed in the default model.
- core 7 [Golgi apparatus] -> core 7 [cytosol]. MAR09670, no gene assigned. Closed in the default model.
- core 7 [cytosol] -> core 7 [extracellular]. MAR09661, no gene assigned. Closed in the default model.
- core 8 [Golgi apparatus] -> core 8 [cytosol]. MAR09671, no gene assigned. Closed in the default model.
- core 8 [cytosol] -> core 8 [extracellular]. MAR09662, no gene assigned. Closed in the default model.
- G00032 [Golgi apparatus] -> G00032 [extracellular]. MAR07182, no gene assigned. Closed in the default model.
- G00022 [Golgi apparatus] -> G00022 [extracellular]. MAR07330, no gene assigned. Closed in the default model.
- (alpha-D-mannosyl)8-beta-D-mannosyl-diacetylchitobiosyl-L-asparagine (protein) [endoplasmic reticulum] -> (alpha-D-mannosyl)8-beta-D-mannosyl-diacetylchitobiosyl-L-asparagine (protein) [Golgi apparatus]. MAR07307, no gene assigned. MetaNetX MNXR101324.
- 5beta-cholestan-3alpha,7alpha,12alpha-triol [cytosol] <-> 5beta-cholestan-3alpha,7alpha,12alpha-triol [endoplasmic reticulum]. MAR01809, no gene assigned. MetaNetX MNXR105242.
- ceramide pool [cytosol] -> ceramide pool [endoplasmic reticulum]. MAR00730, encoded by VAPA or CERT1 or VAPB or CSNK1G2 or PPM1L or PRKD1. PMID 10856719. MetaNetX MNXR96644. Closed in the default model.
- glucosylceramide pool [cytosol] -> glucosylceramide pool [endoplasmic reticulum]. MAR00768, encoded by CERT1. PMID 10856719.
- SM pool [cytosol] -> SM pool [endoplasmic reticulum]. MAR00771, no gene assigned. MetaNetX MNXR104488. Closed in the default model.
- 5(S)-HETE [cytosol] -> 5(S)-HETE [endoplasmic reticulum]. MAR00966, no gene assigned. Closed in the default model.
- 5-oxo-6-trans-LTB4 [cytosol] <-> 5-oxo-6-trans-LTB4 [endoplasmic reticulum]. MAR01143, no gene assigned.
- 5-oxo-(6E)-12-epi-LTB4 [cytosol] <-> 5-oxo-(6E)-12-epi-LTB4 [endoplasmic reticulum]. MAR01189, no gene assigned.
- 10,11-dihydro-20-trihydroxy-LTB4 [endoplasmic reticulum] -> 10,11-dihydro-20-trihydroxy-LTB4 [cytosol]. MAR01240, no gene assigned. Closed in the default model.
- 20-CoA-20-oxo-LTB4 [cytosol] -> 20-CoA-20-oxo-LTB4 [endoplasmic reticulum]. MAR01252, no gene assigned. Closed in the default model.
- 10,11-dihydro-LTB4-CoA [cytosol] -> 10,11-dihydro-LTB4-CoA [endoplasmic reticulum]. MAR01269, no gene assigned. Closed in the default model.
- 2 H+ [cytosol] + prostaglandin G1 [cytosol] -> H2O [endoplasmic reticulum] + prostaglandin H1 [cytosol]. MAR01392 (EC 1.14.99.1), encoded by PTGS2 or PTGS1. Closed in the default model.
- pregnenolone [cytosol] -> pregnenolone [endoplasmic reticulum]. MAR01937, no gene assigned. Closed in the default model.
- cortisol [cytosol] <-> cortisol [endoplasmic reticulum]. MAR01998, no gene assigned.
- estrone [cytosol] <-> estrone [endoplasmic reticulum]. MAR02039, no gene assigned.
- estrone-2,3-quinone [cytosol] <-> estrone-2,3-quinone [endoplasmic reticulum]. MAR02066, no gene assigned.
- estrone-3,4-quinone [cytosol] <-> estrone-3,4-quinone [endoplasmic reticulum]. MAR02081, no gene assigned.
- 17beta-estradiol-3,4-quinone [cytosol] <-> 17beta-estradiol-3,4-quinone [endoplasmic reticulum]. MAR02092, no gene assigned.
- 17beta-estradiol-2,3-quinone [cytosol] <-> 17beta-estradiol-2,3-quinone [endoplasmic reticulum]. MAR02103, no gene assigned.
- leukotriene B5 [cytosol] <-> leukotriene B5 [endoplasmic reticulum]. MAR02554, no gene assigned.
- 6-phospho-D-gluconate [cytosol] -> 6-phospho-D-gluconate [endoplasmic reticulum]. MAR03953, no gene assigned. Closed in the default model.
- AMP [cytosol] + ATP [endoplasmic reticulum] <-> AMP [endoplasmic reticulum] + ATP [cytosol]. MAR04846, no gene assigned. PMID 14598172, 18406340, 9759482. MetaNetX MNXR96124.
- glucose-6-phosphate [cytosol] <-> glucose-6-phosphate [endoplasmic reticulum]. MAR04856, encoded by GPI or SLC37A4. PMID 11879177, 12062448. KEGG R02739; MetaNetX MNXR99911, MNXR99915.
- ribose-5-phosphate [cytosol] <-> ribose-5-phosphate [endoplasmic reticulum]. MAR04876, no gene assigned. MetaNetX MNXR103411.
- ribulose-5-phosphate [cytosol] <-> ribulose-5-phosphate [endoplasmic reticulum]. MAR04877, no gene assigned. PMID 16756494. MetaNetX MNXR105400.
- UDP-glucose [cytosol] -> UDP-glucose [endoplasmic reticulum]. MAR04878, no gene assigned. PMID 7050120. MetaNetX MNXR105071. Closed in the default model.
- H2O [cytosol] -> H2O [endoplasmic reticulum]. MAR04883, no gene assigned. PMID 3888072, 4684694. Rhea 29670, 29667; MetaNetX MNXR98641. Closed in the default model.
- O2 [cytosol] <-> O2 [endoplasmic reticulum]. MAR04894, no gene assigned. MetaNetX MNXR102090.
- ADP [endoplasmic reticulum] + ATP [cytosol] -> ADP [cytosol] + ATP [endoplasmic reticulum]. MAR04906, encoded by NME1-NME2 or NME3 or NME4 or NME5 or NME7 or AK9 or NME6 or NME1 or NME2. PMID 1459, 18406340, 8132483, 14598172. KEGG R00124; MetaNetX MNXR96123.
- CoA [cytosol] -> CoA [endoplasmic reticulum]. MAR04913, no gene assigned. PMID 14598172. MetaNetX MNXR96815. Closed in the default model.
- CO2 [cytosol] <-> CO2 [endoplasmic reticulum]. MAR04917, no gene assigned. PMID 3888072, 911815. MetaNetX MNXR96810.
- CMP [cytosol] <-> CMP [endoplasmic reticulum]. MAR04941, no gene assigned. PMID 7325681.
- N-acetyl-D-mannosamine [endoplasmic reticulum] -> N-acetyl-D-mannosamine [extracellular]. MAR05012, no gene assigned. MetaNetX MNXR95277. Closed in the default model.
- apoA1 [cytosol] -> apoA1 [endoplasmic reticulum]. MAR05205, no gene assigned. PMID 12006608. MetaNetX MNXR105391. Closed in the default model.
- VLDL [endoplasmic reticulum] -> VLDL [extracellular]. MAR05245, no gene assigned. Closed in the default model.
- VLDL -> 10385 TAG-VLDL pool + VLDL remnant in the extracellular. MAR00006 (EC 3.1.1.34, 3.1.1.23), encoded by MGLL or ABHD12 or SDC1 or HSPG2 or ABHD6 or LPL or GPIHBP1. Closed in the default model.
- H2O + TAG-VLDL pool -> 1,2-diacylglycerol-VLDL pool + fatty acid-VLDL pool in the extracellular. MAR00007 (EC 3.1.1.34), encoded by LPL. KEGG R02250. Closed in the default model.
- 1,2-diacylglycerol-VLDL pool + H2O -> 1-acylglycerol-VLDL pool + fatty acid-VLDL pool in the extracellular. MAR00008 (EC 3.1.1.34), encoded by LPL. KEGG R02687. Closed in the default model.
- 1-acylglycerol-VLDL pool [extracellular] -> 1-acylglycerol-VLDL pool [cytosol]. MAR00009, no gene assigned. Closed in the default model.
- TAG-VLDL pool [extracellular] -> TAG-VLDL pool [cytosol]. Triacylglycerol Transport (EC 3.1.6.2), no gene assigned. MetaNetX MNXR104712. Closed in the default model.
- TAG-VLDL pool [cytosol] -> TAG-VLDL pool [extracellular]. Export of Triglyceride, no gene assigned. Closed in the default model.
- TAG-VLDL pool [cytosol] -> TAG-VLDL pool [endoplasmic reticulum]. TAG-VLDL pool transport (Cytosol to Endoplasmic reticulum), no gene assigned. Closed in the default model.
- VLDL remnant [extracellular] -> VLDL remnant [lysosome]. MAR05241, encoded by LDLR.
- H+ [cytosol] + Pi [cytosol] -> H+ [endoplasmic reticulum] + Pi [endoplasmic reticulum]. MAR05342, encoded by SLC17A7 or SLC17A3. PMID 8691743. Rhea 29942, 29939; MetaNetX MNXR102871. Closed in the default model.
- PPi [cytosol] <-> PPi [endoplasmic reticulum]. MAR05347, no gene assigned. PMID 3031070, 6253473. MetaNetX MNXR103112.
- CDP-choline [cytosol] -> CDP-choline [endoplasmic reticulum]. MAR05354, no gene assigned. MetaNetX MNXR105436. Closed in the default model.
- glucose-6-phosphate [cytosol] + Pi [endoplasmic reticulum] -> glucose-6-phosphate [endoplasmic reticulum] + Pi [cytosol]. MAR06386, encoded by SLC37A4. PMID 12811562. MetaNetX MNXR99914.
- Na+ [cytosol] + Pi [cytosol] -> Na+ [endoplasmic reticulum] + Pi [endoplasmic reticulum]. MAR06387, no gene assigned. PMID 17466261. MetaNetX MNXR102849. Closed in the default model.
- Pi [endoplasmic reticulum] + PPi [cytosol] -> Pi [cytosol] + PPi [endoplasmic reticulum]. MAR06388, no gene assigned. PMID 8691743. MetaNetX MNXR106329. Closed in the default model.
- alpha-tocotrienol [cytosol] -> alpha-tocotrienol [endoplasmic reticulum]. MAR06425, no gene assigned. Closed in the default model.
- 13-carboxy-alpha-tocotrienol [endoplasmic reticulum] -> 13-carboxy-alpha-tocotrienol [cytosol]. MAR06430, no gene assigned. Closed in the default model.
- 13-carboxy-alpha-tocotrienol [cytosol] -> 13-carboxy-alpha-tocotrienol [mitochondria]. MAR06431, no gene assigned.
- 13-carboxy-gamma-tocotrienol [endoplasmic reticulum] -> 13-carboxy-gamma-tocotrienol [cytosol]. MAR06445, no gene assigned. Closed in the default model.
- 13-carboxy-gamma-tocotrienol [cytosol] -> 13-carboxy-gamma-tocotrienol [mitochondria]. MAR06446, no gene assigned.
- gamma-tocopherol [cytosol] -> gamma-tocopherol [endoplasmic reticulum]. MAR06463, no gene assigned. Closed in the default model.
- 13-carboxy-gamma-tocopherol [cytosol] -> 13-carboxy-gamma-tocopherol [endoplasmic reticulum]. MAR06468, no gene assigned. Closed in the default model.
- alpha-tocopherol [cytosol] -> alpha-tocopherol [endoplasmic reticulum]. MAR06475, no gene assigned. Closed in the default model.
- 13-carboxy-alpha-tocopherol [endoplasmic reticulum] -> 13-carboxy-alpha-tocopherol [cytosol]. MAR06480, no gene assigned. Closed in the default model.
- 13-carboxy-alpha-tocopherol [cytosol] -> 13-carboxy-alpha-tocopherol [mitochondria]. MAR06481, no gene assigned.
- dolichyl-phosphate [endoplasmic reticulum] -> dolichyl-phosphate [cytosol]. MAR07257, no gene assigned. MetaNetX MNXR97746.
- dolichol [cytosol] <-> dolichol [endoplasmic reticulum]. MAR07262, no gene assigned. MetaNetX MNXR97703.
- dolichyl-phosphate-D-mannose [cytosol] -> dolichyl-phosphate-D-mannose [endoplasmic reticulum]. MAR07272, no gene assigned. MetaNetX MNXR97709.
- G00006 [cytosol] -> G00006 [endoplasmic reticulum]. MAR07273, no gene assigned.
- SAM [cytosol] -> SAM [endoplasmic reticulum]. MAR07766, no gene assigned. MetaNetX MNXR95809. Closed in the default model.
- SAH [cytosol] -> SAH [endoplasmic reticulum]. MAR07768, no gene assigned. MetaNetX MNXR95626. Closed in the default model.
- NAD+ [endoplasmic reticulum] -> NAD+ [cytosol]. MAR07772, no gene assigned. MetaNetX MNXR101900. Closed in the default model.
- NADH [cytosol] -> NADH [endoplasmic reticulum]. MAR07776, no gene assigned. MetaNetX MNXR101881. Closed in the default model.
- NADP+ [endoplasmic reticulum] -> NADP+ [cytosol]. MAR07778, no gene assigned. MetaNetX MNXR101896.
- NADPH [cytosol] -> NADPH [endoplasmic reticulum]. MAR07780, no gene assigned. MetaNetX MNXR101894.
- FADH2 [cytosol] -> FADH2 [endoplasmic reticulum]. MAR07789, no gene assigned. MetaNetX MNXR99212.
- FAD [endoplasmic reticulum] -> FAD [cytosol]. MAR07791, no gene assigned. MetaNetX MNXR99217.
- 11-deoxycortisol [cytosol] <-> 11-deoxycortisol [endoplasmic reticulum]. MAR07929, no gene assigned. MetaNetX MNXR94673.
- 11-deoxycorticosterone [cytosol] -> 11-deoxycorticosterone [endoplasmic reticulum]. MAR07933, no gene assigned. MetaNetX MNXR94674. Closed in the default model.
- pregnenolone sulfate [cytosol] -> pregnenolone sulfate [endoplasmic reticulum]. MAR07947, no gene assigned. Closed in the default model.
- dehydroepiandrosterone [cytosol] <-> dehydroepiandrosterone [endoplasmic reticulum]. MAR07953, no gene assigned. MetaNetX MNXR97404.
- testosterone [cytosol] <-> testosterone [endoplasmic reticulum]. MAR07956, no gene assigned. MetaNetX MNXR104959.
- 6beta-hydroxytestosterone [cytosol] -> 6beta-hydroxytestosterone [endoplasmic reticulum]. MAR07960, no gene assigned. MetaNetX MNXR95098. Closed in the default model.
- estrone-glucuronide [cytosol] -> estrone-glucuronide [endoplasmic reticulum]. MAR07963, no gene assigned. MetaNetX MNXR97962. Closed in the default model.
- androsterone-glucuronide [cytosol] <-> androsterone-glucuronide [endoplasmic reticulum]. MAR07966, no gene assigned. MetaNetX MNXR95837.
- estradiol-17beta [cytosol] -> estradiol-17beta [endoplasmic reticulum]. MAR07969, no gene assigned. MetaNetX MNXR97957. Closed in the default model.
- etiocholan-3alpha-ol-17-one 3-glucuronide [cytosol] <-> etiocholan-3alpha-ol-17-one 3-glucuronide [endoplasmic reticulum]. MAR07981, no gene assigned. MetaNetX MNXR95624.
- estriol [cytosol] <-> estriol [endoplasmic reticulum]. MAR07983, no gene assigned. MetaNetX MNXR97960.
- 16-glucuronide-estriol [cytosol] <-> 16-glucuronide-estriol [endoplasmic reticulum]. MAR07985, no gene assigned. MetaNetX MNXR97959.
- 5-alpha-dihydrotestosterone [cytosol] <-> 5-alpha-dihydrotestosterone [endoplasmic reticulum]. MAR07988, no gene assigned. MetaNetX MNXR95060.
- 5alpha-dihydrotestosterone-glucuronide [cytosol] <-> 5alpha-dihydrotestosterone-glucuronide [endoplasmic reticulum]. MAR07989, no gene assigned. MetaNetX MNXR95057.
- N6,N6,N6-trimethyl-L-lysine [endoplasmic reticulum] -> N6,N6,N6-trimethyl-L-lysine [cytosol]. MAR08030, no gene assigned. MetaNetX MNXR104900.
- N6,N6,N6-trimethyl-L-lysine [cytosol] <-> N6,N6,N6-trimethyl-L-lysine [extracellular]. Transport of N6, N6, N6-Trimethyl-L-Lysine, Diffusion, no gene assigned.
- ebastine [cytosol] -> ebastine [endoplasmic reticulum]. MAR08058, no gene assigned. MetaNetX MNXR96687. Closed in the default model.
- hydroxylated-ebastine [cytosol] -> hydroxylated-ebastine [endoplasmic reticulum]. MAR08060, no gene assigned. MetaNetX MNXR97870. Closed in the default model.
- sphingosine-1-phosphate [cytosol] <-> sphingosine-1-phosphate [endoplasmic reticulum]. MAR08234, no gene assigned. MetaNetX MNXR104490.
- sphingosine [cytosol] -> sphingosine [endoplasmic reticulum]. MAR08236, no gene assigned. MetaNetX MNXR104484. Closed in the default model.
- sphinganine-1-phosphate [cytosol] -> sphinganine-1-phosphate [endoplasmic reticulum]. MAR08239, no gene assigned. MetaNetX MNXR104482. Closed in the default model.
- L-gulono-1,4-lactone [cytosol] -> L-gulono-1,4-lactone [endoplasmic reticulum]. MAR08347, no gene assigned. MetaNetX MNXR100470.
- D-glucurono-6,3-lactone [cytosol] <-> D-glucurono-6,3-lactone [endoplasmic reticulum]. MAR08350, no gene assigned. MetaNetX MNXR100149.
- L-gulonate [endoplasmic reticulum] -> L-gulonate [cytosol]. MAR08351, no gene assigned. MetaNetX MNXR100474.
- acetaldehyde [cytosol] <-> acetaldehyde [endoplasmic reticulum]. MAR08358, no gene assigned. MetaNetX MNXR95212.
- glucosaminyl-acylphosphatidylinositol [cytosol] -> glucosaminyl-acylphosphatidylinositol [endoplasmic reticulum]. MAR08382, no gene assigned. MetaNetX MNXR99926.
- androsterone [cytosol] <-> androsterone [endoplasmic reticulum]. MAR08594, no gene assigned. MetaNetX MNXR95838.
- retinoyl-glucuronide [endoplasmic reticulum] -> retinoyl-glucuronide [cytosol]. MAR08715, no gene assigned. MetaNetX MNXR104009.
- retinoyl-glucuronide [cytosol] -> retinoyl-glucuronide [extracellular]. MAR08714, no gene assigned. MetaNetX MNXR104009.
- 13-cis-retinoate [cytosol] -> 13-cis-retinoate [endoplasmic reticulum]. MAR08716, no gene assigned. MetaNetX MNXR103427.
- 13-cis-retinoyl-glucuronide [endoplasmic reticulum] -> 13-cis-retinoyl-glucuronide [cytosol]. MAR08719, no gene assigned. MetaNetX MNXR104010. Closed in the default model.
- 13-cis-retinoyl-glucuronide [cytosol] -> 13-cis-retinoyl-glucuronide [extracellular]. MAR08718, no gene assigned. MetaNetX MNXR104010.
- testosterone glucuronide [cytosol] <-> testosterone glucuronide [endoplasmic reticulum]. MAR08851, no gene assigned. MetaNetX MNXR104956.
- thromboxane A2 [cytosol] <-> thromboxane A2 [endoplasmic reticulum]. MAR08855, no gene assigned. MetaNetX MNXR104980.
- 4-hydroxy-17beta-estradiol [cytosol] -> 4-hydroxy-17beta-estradiol [endoplasmic reticulum]. MAR08906, no gene assigned. MetaNetX MNXR100610. Closed in the default model.
- mannose [endoplasmic reticulum] -> mannose [cytosol]. MAR08919, no gene assigned. MetaNetX MNXR101402.
- 1,2-diacylglycerol-LD-PE pool [endoplasmic reticulum] -> 1,2-diacylglycerol-LD-PE pool [cytosol]. MAR09625, no gene assigned.
- sulfate [endoplasmic reticulum] -> sulfate [cytosol]. MAR09626, no gene assigned. Rhea 34986, 34983. Closed in the default model.
- LacCer pool [endoplasmic reticulum] <-> LacCer pool [cytosol]. MAR09627, no gene assigned.
- LacCer pool [cytosol] <-> LacCer pool [extracellular]. MAR09640, no gene assigned.
- LacCer pool [cytosol] <-> LacCer pool [lysosome]. MAR08202, no gene assigned. MetaNetX MNXR99978.
- LacCer pool [cytosol] <-> LacCer pool [Golgi apparatus]. MAR08145, no gene assigned. MetaNetX MNXR99976.
- GSSG [endoplasmic reticulum] <-> GSSG [cytosol]. MAR09628, no gene assigned.
- ATP [cytosol] + GSSG [cytosol] + H2O [cytosol] -> ADP [cytosol] + GSSG [extracellular] + H+ [cytosol] + Pi [cytosol]. Oxidized Glutathione Irreversible Active Transport (Rbc), no gene assigned. PMID 21749716. MetaNetX MNXR100444. Closed in the default model.
- gpi_sig [endoplasmic reticulum] <-> gpi_sig [cytosol]. MAR09629, no gene assigned.
- gpi_sig [cytosol] <-> gpi_sig [extracellular]. MAR09635, no gene assigned.
- m3gacpail_prot heparan sulfate [endoplasmic reticulum] <-> m3gacpail_prot heparan sulfate [cytosol]. MAR09630, no gene assigned.
- m3gacpail_prot heparan sulfate [cytosol] <-> m3gacpail_prot heparan sulfate [extracellular]. MAR09658, no gene assigned.
- mem2emgacpail_prot heparan sulfate [endoplasmic reticulum] <-> mem2emgacpail_prot heparan sulfate [cytosol]. MAR09631, no gene assigned.
- mem2emgacpail_prot heparan sulfate [cytosol] <-> mem2emgacpail_prot heparan sulfate [extracellular]. MAR09663, no gene assigned.
- dem2emgacpail_prot heparan sulfate [endoplasmic reticulum] <-> dem2emgacpail_prot heparan sulfate [cytosol]. MAR09632, no gene assigned.
- dem2emgacpail_prot heparan sulfate [cytosol] <-> dem2emgacpail_prot heparan sulfate [extracellular]. MAR09654, no gene assigned.
- dgpi_prot heparan sulfate [endoplasmic reticulum] <-> dgpi_prot heparan sulfate [cytosol]. MAR09633, no gene assigned.
- dgpi_prot heparan sulfate [cytosol] <-> dgpi_prot heparan sulfate [extracellular]. MAR09653, no gene assigned.
- ethanolamine-phosphate [endoplasmic reticulum] <-> ethanolamine-phosphate [cytosol]. MAR09634, no gene assigned.
- ethanolamine-phosphate [extracellular] <-> ethanolamine-phosphate [cytosol]. Transport of Ethanolamine Phosphate, no gene assigned.
- deoxycholoyl-CoA [endoplasmic reticulum] -> deoxycholoyl-CoA [cytosol]. MAR09716, no gene assigned. Closed in the default model.
- phosphatidate-LD-PC pool [endoplasmic reticulum] -> phosphatidate-LD-PC pool [cytosol]. MAR09724, no gene assigned. Closed in the default model.
- glycophosphatidylinositol-(GPI)-anchored-protein-precursor [endoplasmic reticulum] <-> glycophosphatidylinositol-(GPI)-anchored-protein-precursor [cytosol]. MAR09732, no gene assigned.
- glycophosphatidylinositol-(GPI)-anchored-protein-precursor [cytosol] <-> glycophosphatidylinositol-(GPI)-anchored-protein-precursor [extracellular]. MAR09731, no gene assigned.
- 10-formyl-THF [cytosol] -> 10-formyl-THF [mitochondria]. 10-Formyltetrahydrofolate Mitochondrial Transport via Diffusion, no gene assigned. PMID 11375437. MetaNetX MNXR94672. Closed in the default model.
- 5-hydroxy-L-tryptophan [cytosol] + ATP [cytosol] + H2O [cytosol] -> 5-hydroxy-L-tryptophan [extracellular] + ADP [cytosol] + H+ [cytosol] + Pi [cytosol]. 5-Hydroxy-L-Tryptophan Secretion via Secretory Vesicle (ATP Driven) (EC 1.13.11.52), encoded by SLC18A1 or SLC18A2. PMID 12827358, 15383652. MetaNetX MNXR95084. Closed in the default model.
- provitamin D3 [endoplasmic reticulum] <-> provitamin D3 [cytosol]. Cholesterol Precursor Intracellular Transport, no gene assigned. MetaNetX MNXR95108.
- ATP [cytosol] + H2O [cytosol] + provitamin D3 [cytosol] -> ADP [cytosol] + H+ [cytosol] + Pi [cytosol] + provitamin D3 [extracellular]. Transport of Cholesta-5, 7-Dien-3Beta-Ol, Active Transport (EC 3.1.1.4), no gene assigned. Closed in the default model.
- provitamin D3 [cytosol] <-> provitamin D3 [extracellular]. Transport of Cholesta-5, 7-Dien-3Beta-Ol, Diffusion (EC 3.1.1.4), no gene assigned.
- acetyl-CoA [cytosol] <-> acetyl-CoA [endoplasmic reticulum]. Acetyl Coenzyme A Transport, encoded by SLC33A1. MetaNetX MNXR95223.
- (7Z,10Z,13Z,16Z)-docosatetraenoyl-CoA [cytosol] <-> (7Z,10Z,13Z,16Z)-docosatetraenoyl-CoA [peroxisome]. Fatty Acid Intracellular Transport, no gene assigned. MetaNetX MNXR95485.
- adrenaline [cytosol] + ATP [cytosol] + H2O [cytosol] -> ADP [cytosol] + adrenaline [extracellular] + H+ [cytosol] + Pi [cytosol]. Adrenaline Secretion via Secretory Vesicle (ATP Driven), encoded by SLC18A1 or SLC18A2. PMID 12827358, 15383652. MetaNetX MNXR95488. Closed in the default model.
- ATP [cytosol] + H2O [cytosol] -> ADP [cytosol] + H+ [lysosome] + Pi [cytosol]. V-Type ATPase, H+ Transporting, Lysosomal (EC 3.6.3.14), encoded by ((ATP6V0A4 and ATP6V0E1 and ATP6V0B and ATP6V0D2 and ATP6V0C) or (ATP6V0E1 and ATP6V0B and ATP6V0D2 and ATP6V0A2 and ATP6V0C) or (ATP6V0A4 and ATP6V0E1 and ATP6V0B and ATP6V0D1 and ATP6V0C) or (ATP6V0A1 and ATP6V0E1 and ATP6V0B and ATP6V0D2 and ATP6V0C) or (ATP6V0A1 and ATP6V0E1 and ATP6V0B and ATP6V0D1 and ATP6V0C) or (TCIRG1 and ATP6V0E1 and ATP6V0B and ATP6V0D1 and ATP6V0C) or (ATP6V0E1 and ATP6V0B and ATP6V0D1 and ATP6V0A2 and ATP6V0C) or (TCIRG1 and ATP6V0E1 and ATP6V0B and ATP6V0D2 and ATP6V0C)) and ((ATP6V1H and ATP6V1D and ATP6V1A and ATP6V1F and ATP6V1G1 and ATP6V1B2 and ATP6V1C1 and ATP6V1E2) or (ATP6V1H and ATP6V1D and ATP6V1A and ATP6V1B1 and ATP6V1F and ATP6V1G1 and ATP6V1C1 and ATP6V1E2) or (ATP6V1H and ATP6V1D and ATP6V1A and ATP6V1F and ATP6V1G1 and ATP6V1C2 and ATP6V1B2 and ATP6V1E2) or (ATP6V1H and ATP6V1D and ATP6V1A and ATP6V1F and ATP6V1E1 and ATP6V1G1 and ATP6V1B2 and ATP6V1C1) or (ATP6V1H and ATP6V1D and ATP6V1A and ATP6V1B1 and ATP6V1F and ATP6V1E1 and ATP6V1G1 and ATP6V1C1) or (ATP6V1H and ATP6V1D and ATP6V1A and ATP6V1F and ATP6V1B2 and ATP6V1C1 and ATP6V1G2 and ATP6V1E2) or (ATP6V1H and ATP6V1D and ATP6V1A and ATP6V1F and ATP6V1C2 and ATP6V1B2 and ATP6V1G2 and ATP6V1E2) or (ATP6V1H and ATP6V1D and ATP6V1A and ATP6V1F and ATP6V1E1 and ATP6V1B2 and ATP6V1C1 and ATP6V1G2) or (ATP6V1H and ATP6V1D and ATP6V1A and ATP6V1B1 and ATP6V1F and ATP6V1E1 and ATP6V1G3 and ATP6V1C1) or (ATP6V1H and ATP6V1D and ATP6V1A and ATP6V1F and ATP6V1C2 and ATP6V1B2 and ATP6V1G3 and ATP6V1E2) or (ATP6V1H and ATP6V1D and ATP6V1A and ATP6V1B1 and ATP6V1F and ATP6V1E1 and ATP6V1C2 and ATP6V1G2) or (ATP6V1H and ATP6V1D and ATP6V1A and ATP6V1B1 and ATP6V1F and ATP6V1C2 and ATP6V1G2 and ATP6V1E2) or (ATP6V1H and ATP6V1D and ATP6V1A and ATP6V1B1 and ATP6V1F and ATP6V1E1 and ATP6V1C1 and ATP6V1G2) or (ATP6V1H and ATP6V1D and ATP6V1A and ATP6V1F and ATP6V1B2 and ATP6V1G3 and ATP6V1C1 and ATP6V1E2) or (ATP6V1H and ATP6V1D and ATP6V1A and ATP6V1F and ATP6V1E1 and ATP6V1B2 and ATP6V1G3 and ATP6V1C1) or (ATP6V1H and ATP6V1D and ATP6V1A and ATP6V1B1 and ATP6V1F and ATP6V1C1 and ATP6V1G2 and ATP6V1E2) or (ATP6V1H and ATP6V1D and ATP6V1A and ATP6V1B1 and ATP6V1F and ATP6V1G3 and ATP6V1C1 and ATP6V1E2) or (ATP6V1H and ATP6V1D and ATP6V1A and ATP6V1F and ATP6V1E1 and ATP6V1C2 and ATP6V1B2 and ATP6V1G3) or (ATP6V1H and ATP6V1D and ATP6V1A and ATP6V1F and ATP6V1E1 and ATP6V1C2 and ATP6V1B2 and ATP6V1G2) or (ATP6V1H and ATP6V1D and ATP6V1A and ATP6V1B1 and ATP6V1F and ATP6V1E1 and ATP6V1C2 and ATP6V1G3) or (ATP6V1H and ATP6V1D and ATP6V1A and ATP6V1B1 and ATP6V1F and ATP6V1C2 and ATP6V1G3 and ATP6V1E2) or (ATP6V1H and ATP6V1D and ATP6V1A and ATP6V1B1 and ATP6V1F and ATP6V1G1 and ATP6V1C2 and ATP6V1E2) or (ATP6V1H and ATP6V1D and ATP6V1A and ATP6V1B1 and ATP6V1F and ATP6V1E1 and ATP6V1G1 and ATP6V1C2) or (ATP6V1H and ATP6V1D and ATP6V1A and ATP6V1F and ATP6V1E1 and ATP6V1G1 and ATP6V1C2 and ATP6V1B2)). PMID 10224039, 12628346. Rhea 13066, 13065; MetaNetX MNXR96136.
- benzoate [extracellular] <-> benzoate [cytosol]. Benzoate Transport (Diffusion) (EC 3.5.1.6), no gene assigned. Rhea 32814, 32811; MetaNetX MNXR96370.
- benzoate [cytosol] <-> benzoate [endoplasmic reticulum]. Benzene Transporter, Endoplasmic Reticulum, no gene assigned. Rhea 32814, 32811; MetaNetX MNXR96370.
- benzoate [cytosol] <-> benzoate [mitochondria]. Intracellular Transport of Benzoate, no gene assigned. Rhea 32814, 32811.
- CDP-diacylglycerol-LD-PI pool [cytosol] <-> CDP-diacylglycerol-LD-PI pool [mitochondria]. Intracellular Transport (EC 1.1.1.197), no gene assigned. MetaNetX MNXR96550.
- (7Z,10Z,13Z,16Z,19Z)-docosapentaenoyl-CoA [cytosol] <-> (7Z,10Z,13Z,16Z,19Z)-docosapentaenoyl-CoA [peroxisome]. Fatty Acid Intracellular Transport, no gene assigned. MetaNetX MNXR96770.
- ceramide-1P pool [cytosol] -> ceramide-1P pool [extracellular]. Crmp Hs Transport (EC 2.7.7.15), no gene assigned. PMID 15585321. MetaNetX MNXR96892. Closed in the default model.
- 4,8-dimethylnonanoylcarnitine [peroxisome] <-> 4,8-dimethylnonanoylcarnitine [mitochondria]. Carnitine Transport Peroxisome to Mitochondria, no gene assigned. PMID 12814641, 15464416. MetaNetX MNXR96433.
- glycochenodeoxycholate [peroxisome] <-> glycochenodeoxycholate [cytosol]. Bile Acid Intracellular Transport (EC 1.14.19.1), no gene assigned. MetaNetX MNXR97264.
- glycochenodeoxycholate [cytosol] + lepidimoide [cytosol] -> glycochenodeoxycholate [extracellular] + lepidimoide [extracellular]. MAR01859, no gene assigned. MetaNetX MNXR105430. Closed in the default model.
- glycochenodeoxycholate [extracellular] <-> glycochenodeoxycholate [cytosol]. Bile Acid Intracellular Transport (EC 1.14.19.1), no gene assigned. MetaNetX MNXR97264.
- dihydrofolate [cytosol] <-> dihydrofolate [mitochondria]. Dihydrofolate Reversible Mitochondrial Transport (EC 2.8.2.2), no gene assigned. PMID 11375437. MetaNetX MNXR97404.
- farnesyl-PP [peroxisome] -> farnesyl-PP [cytosol]. Lipid, Flip-Flop Intracellular Transport (EC 6.3.2.17), no gene assigned. PMID 12840657. MetaNetX MNXR99646. Closed in the default model.
- farnesyl-PP [cytosol] <-> farnesyl-PP [endoplasmic reticulum]. Transport of Farnesyl Diphosphate into the Endoplasmic Reticulum, no gene assigned. MetaNetX MNXR99646.
- farnesyl-PP [peroxisome] -> farnesyl-PP [endoplasmic reticulum]. Lipid, Flip-Flop Intracellular Transport (EC 6.3.2.17), no gene assigned. PMID 12121718, 12840657, 14713247. MetaNetX MNXR99646. Closed in the default model.
- Ley Glycolipid [extracellular] -> Ley Glycolipid [cytosol]. Blood Group Intracellular Transport, no gene assigned. MetaNetX MNXR99686. Closed in the default model.
- Ley Glycolipid [Golgi apparatus] -> Ley Glycolipid [cytosol]. Blood Group Intracellular Transport, no gene assigned. MetaNetX MNXR99686. Closed in the default model.
- Leb Glycolipid [extracellular] -> Leb Glycolipid [cytosol]. Blood Group Intracellular Transport, no gene assigned. MetaNetX MNXR99694. Closed in the default model.
- Leb Glycolipid [Golgi apparatus] -> Leb Glycolipid [cytosol]. Blood Group Intracellular Transport (EC 3.2.1.51), no gene assigned. MetaNetX MNXR99694. Closed in the default model.
- Galactosyl Glucosyl Ceramide [cytosol] <-> Galactosyl Glucosyl Ceramide [Golgi apparatus]. Transport of Galactosyl Glucosyl Ceramide (EC 3.2.1.23), no gene assigned. MetaNetX MNXR99974.
- Galactosyl Glucosyl Ceramide [cytosol] <-> Galactosyl Glucosyl Ceramide [lysosome]. Transport of Galactosyl Glucosyl Ceramide (EC 3.2.1.23), no gene assigned. MetaNetX MNXR99974.
- glycocholate [peroxisome] -> glycocholate [cytosol]. Bile Acid Intracellular Transport, no gene assigned. MetaNetX MNXR100073. Closed in the default model.
- glycocholate [cytosol] + lepidimoide [cytosol] -> glycocholate [extracellular] + lepidimoide [extracellular]. MAR01852, encoded by SLC10A1. PMID 15975683. MetaNetX MNXR105413. Closed in the default model.
- glycocholate [extracellular] + HCO3- [cytosol] -> glycocholate [cytosol] + HCO3- [extracellular]. MAR08879, encoded by SLCO1A2 or SLCO1B3 or SLCO1B1. MetaNetX MNXR100072. Closed in the default model.
- glycocholate [extracellular] <-> glycocholate [cytosol]. Bile Acid Intracellular Transport (EC 2.4.1.88), no gene assigned. MetaNetX MNXR100073.
- GDP [cytosol] -> GDP [Golgi apparatus]. Transport of Guanosine-5'-Diphosphate (EC 2.1.2.10), no gene assigned. MetaNetX MNXR100096. Closed in the default model.
- (S)-Glycerate [cytosol] -> (S)-Glycerate [extracellular]. Secretion of L-Glycerate (EC 1.2.3.5), no gene assigned. PMID 9604805. MetaNetX MNXR100342.
- (2E)-hexadecenoyl-CoA [cytosol] <-> (2E)-hexadecenoyl-CoA [peroxisome]. Transport of Trans-Hexadec-2-Enoyl Coenzyme A, no gene assigned. MetaNetX MNXR100584.
- ATP [cytosol] + H2O [cytosol] + K+ [extracellular] -> ADP [cytosol] + H+ [extracellular] + K+ [cytosol] + Pi [cytosol]. H+/K+ Gastric/Non-Gastric P-ATPase And ABC ATPase (EC 3.6.3.10), encoded by ATP4A and ATP4B. PMID 2160952, 7900835. MetaNetX MNXR100657. Closed in the default model.
- HMG-CoA [cytosol] <-> HMG-CoA [peroxisome]. Hydroxymethylglutaryl Coenzyme A Reversible Peroxisomal Transport, no gene assigned. PMID 14713247. MetaNetX MNXR100661.
- H+ [cytosol] -> H+ [endoplasmic reticulum]. H Transporter, Endoplasmic Reticulum, no gene assigned. Rhea 34982, 34979; MetaNetX MNXR100765. Closed in the default model.
- H+ [cytosol] -> H+ [peroxisome]. H Transporter, Peroxisome, no gene assigned. Rhea 34982, 34979; MetaNetX MNXR100765. Closed in the default model.
- lactose [Golgi apparatus] -> lactose [extracellular]. Lactose Transport from Golgi to Extracellular (Via Vesicle) (EC 1.14.13.9), no gene assigned. MetaNetX MNXR101027. Closed in the default model.
- ATP [cytosol] + H2O [cytosol] + lipoic acid [extracellular] + Na+ [extracellular] -> ADP [cytosol] + H+ [cytosol] + lipoic acid [cytosol] + Na+ [cytosol] + Pi [cytosol]. Transport of Lipoate  via Sodium Symport, encoded by SLC5A6. PMID 10329687, 10334869, 12646417, 15561972, 9516450. MetaNetX MNXR101093.
- 2-lysolecithin pool [extracellular] <-> 2-lysolecithin pool [cytosol]. Lysophosphatidylcholine Transport, no gene assigned. PMID 9430701. MetaNetX MNXR101130.
- 1-acylglycerol-3P pool [extracellular] <-> 1-acylglycerol-3P pool [cytosol]. Monoacylglycerol 2 Transport (EC 1.2.1.5), no gene assigned. PMID 10344773. MetaNetX MNXR101333.
- Na+ [extracellular] -> Na+ [cytosol]. Sodium Transport (Uniport), encoded by SLC5A1 or SLC5A5 or SLC5A3. PMID 10893432, 11024018, 11034615, 12679487, 12748858, 1372904, 15546855, 2490366, 7537337, 7789985, 8063771, 8559252, 8806637, 9341168. MetaNetX MNXR101804. Closed in the default model.
- Na+ [cytosol] + NH4+ [extracellular] -> Na+ [extracellular] + NH4+ [cytosol]. Sodium/Ammonium Proton Antiporter, encoded by SLC9A3 or SLC9A1 or SLC9A2. PMID 10444453, 12845533, 2536298, 2581505, 7631746, 8199403, 8595899. MetaNetX MNXR101916. Closed in the default model.
- H+ [extracellular] + NH4+ [cytosol] -> H+ [cytosol] + NH4+ [extracellular]. Transport of Ammonium ion via Proton Antiport (EC 2.7.4.6), encoded by RHAG or RHBG. PMID 10444453, 11024028, 12920597, 1417776, 14966114, 15284342, 8595899. MetaNetX MNXR101951. Closed in the default model.
- octanoyl-CoA [cytosol] <-> octanoyl-CoA [peroxisome]. Fatty Acid Intracellular Transport, no gene assigned. MetaNetX MNXR102138.
- oxalate [peroxisome] -> oxalate [cytosol]. Oxalate Transport Out of Peroxisome (EC 4.1.1.23), no gene assigned. PMID 15240345. MetaNetX MNXR102238. Closed in the default model.
- phosphatidate-LD-TAG pool [cytosol] -> phosphatidate-LD-TAG pool [nucleus]. Phosphatidate Transport, Nuclear, no gene assigned. MetaNetX MNXR102388. Closed in the default model.
- ATP [cytosol] + H2O [cytosol] + PC-LD pool [mitochondria] -> ADP [cytosol] + H+ [cytosol] + PC-LD pool [cytosol] + Pi [cytosol]. Phosphatidylcholine Flippase (EC 3.6.3.1), encoded by ATP10A. PMID 10856717, 11353404. MetaNetX MNXR102401.
- ATP [cytosol] + H2O [cytosol] + PC-LD pool [cytosol] -> ADP [cytosol] + H+ [cytosol] + PC-LD pool [extracellular] + Pi [cytosol]. MAR00476, encoded by ABCB4 or ABCA1. PMID 16858612. MetaNetX MNXR102419. Closed in the default model.
- PC-LD pool [cytosol] <-> PC-LD pool [Golgi apparatus]. MAR00734, no gene assigned.
- PC-LD pool [cytosol] -> PC-LD pool [extracellular]. Transport of Phosphatidylcholine, no gene assigned. MetaNetX MNXR102406.
- PC-LD pool [cytosol] -> PC-LD pool [nucleus]. Phosphatidylcholine Scramblase, no gene assigned. Closed in the default model.
- Phytanate [extracellular] <-> Phytanate [cytosol]. Fatty Acid Transport via Diffusion (EC 1.14.99.1), no gene assigned. MetaNetX MNXR102660.
- Pi [endoplasmic reticulum] <-> Pi [cytosol]. Phosphate Transport, Endoplasmic Reticulum, encoded by SLC37A4. PMID 11879177. Rhea 32826, 32823; MetaNetX MNXR102871.
- Pi [cytosol] <-> Pi [peroxisome]. Phosphate Transporter, Peroxisome (EC 2.4.1.198), no gene assigned. Rhea 32826, 32823; MetaNetX MNXR102871.